A KEGG organism pathway
Organism: Rhizobium etli bv. phaseoli IE4803 (Prokaryotes > Bacteria > Alphaproteobacteria > Rhizobium)
Projected from a reference pathway through KEGG orthologs, so not all of it need apply to this organism.

Reactions
- Phosphoenolpyruvate <=> 3-Phosphonopyruvate (R00661, EC 5.4.2.9). Catalysed by phosphoenolpyruvate phosphomutase: IE4803_PB00125.
- 3-Phosphonopyruvate => Phosphonoacetaldehyde. 3-Phosphonopyruvate <=> Phosphonoacetaldehyde + CO2 (R04053, EC 4.1.1.82). Catalysed by phosphonopyruvate decarboxylase: IE4803_PB00124.
- Methylphosphonate => alpha-D-Ribose 1-methylphosphonate 5-triphosphate. ATP + Methylphosphonate <=> alpha-D-Ribose 1-methylphosphonate 5-triphosphate + Adenine (R10185, EC 2.7.8.37). Catalysed by alpha-D-ribose 1-methylphosphonate 5-triphosphate synthase subunit PhnL: phnL (IE4803_CH00182); alpha-D-ribose 1-methylphosphonate 5-triphosphate synthase subunit PhnI: phnI (IE4803_CH00185); alpha-D-ribose 1-methylphosphonate 5-triphosphate synthase subunit PhnH: phnH (IE4803_CH00186); alpha-D-ribose 1-methylphosphonate 5-triphosphate synthase subunit PhnG: phnG (IE4803_CH00187).
- alpha-D-Ribose 1-methylphosphonate 5-triphosphate => alpha-D-Ribose 1-methylphosphonate 5-phosphate. alpha-D-Ribose 1-methylphosphonate 5-triphosphate + H2O <=> alpha-D-Ribose 1-methylphosphonate 5-phosphate + Diphosphate (R10186, EC 3.6.1.63). Catalysed by alpha-D-ribose 1-methylphosphonate 5-triphosphate diphosphatase: phnM-1 (IE4803_CH00175), phnM-2 (IE4803_CH01488).
- alpha-D-Ribose 1-methylphosphonate 5-phosphate => Methane + alpha-D-Ribose 1,2-cyclic phosphate 5-phosphate. alpha-D-Ribose 1-methylphosphonate 5-phosphate + S-Adenosyl-L-methionine + Reduced acceptor <=> alpha-D-Ribose 1,2-cyclic phosphate 5-phosphate + Methane + L-Methionine + 5'-Deoxyadenosine + Acceptor (R10204, EC 4.7.1.1). Catalysed by alpha-D-ribose 1-methylphosphonate 5-phosphate C-P lyase: phnJ (IE4803_CH00184).
- alpha-D-Ribose 1,2-cyclic phosphate 5-phosphate => D-Ribose 1,5-bisphosphate. alpha-D-Ribose 1,2-cyclic phosphate 5-phosphate + H2O <=> D-Ribose 1,5-bisphosphate (R10205, EC 3.1.4.55). Catalysed by phosphoribosyl 1,2-cyclic phosphate phosphodiesterase: IE4803_CH02168.
- 2-Aminoethylphosphonate => (2-Amino-1-hydroxyethyl)phosphonate. 2-Aminoethylphosphonate + 2-Oxoglutarate + Oxygen <=> (2-Amino-1-hydroxyethyl)phosphonate + Succinate + CO2 (R10724, EC 1.14.11.46). Catalysed by 2-aminoethylphosphonate dioxygenase: IE4803_PB00468.

The pathway described above: Phosphonate and phosphinate metabolism - Rhizobium etli bv. phaseoli IE4803
KEGG pathway rep00440
Class: Metabolism > Metabolism of other amino acids

Natural products containing carbon-phosphorous bonds, so-called C-P compounds, are derivatives of phosphonate and phosphinate with substitution of alkyl group for hydrogen of phosphorus-hydrogen bonds. C-P compounds have been found in many organisms, but only protists and bacteria, mostly Actinobacteria, have biosynthetic capacity. A common reaction in the biosynthetic pathway is C-P bond forming reaction from phosphoenolpyruvate (PEP) to phosphonopyruvate (PnPy) catalyzed by PEP phosphomutase. 2-Aminoethylphosphonate (AEP) is the most abundant C-P compound in the natural world. AEP derivatives include phosphonoprotein, phosphonoglycan, and phosphonolipid. Other known C-P compounds are bioactive substances used in medicine (antibiotics) and agriculture (herbicide) such as fosfomycin, FR-33289, rhizocticin, and bialaphos.
